A KEGG organism pathway
Organism: Elizabethkingia sp. 2-6 (Prokaryotes > Bacteria > Bacteroidota > Elizabethkingia)
The steps and any description are KEGG's general ones. This genome's genes are matched to them by orthology.

[Reaction sequence 1]
Step 1: ADP => dADP. dADP + Thioredoxin disulfide + H2O <=> Thioredoxin + ADP (R02017, EC 1.17.4.1). Catalysed by ribonucleoside-diphosphate reductase alpha chain: FCS00_14485; ribonucleoside-diphosphate reductase beta chain: FCS00_13215, FCS00_14475.
Step 2: dADP <=> dATP. ATP + dADP <=> ADP + dATP (R01137, EC 2.7.4.6). Catalysed by nucleoside-diphosphate kinase: FCS00_19860.
Step 3: New starting compound: GDP => dGDP. dGDP + Thioredoxin disulfide + H2O <=> GDP + Thioredoxin (R02019, EC 1.17.4.1). Catalysed by ribonucleoside-diphosphate reductase alpha chain: FCS00_14485; ribonucleoside-diphosphate reductase beta chain: FCS00_13215, FCS00_14475.
Step 4: dGDP <=> dGTP. ATP + dGDP <=> ADP + dGTP (R01857, EC 2.7.4.6). Catalysed by nucleoside-diphosphate kinase: FCS00_19860.
Step 5: New starting compound: CDP => dCDP. dCDP + Thioredoxin disulfide + H2O <=> Thioredoxin + CDP (R02024, EC 1.17.4.1). Catalysed by ribonucleoside-diphosphate reductase alpha chain: FCS00_14485; ribonucleoside-diphosphate reductase beta chain: FCS00_13215, FCS00_14475.
Step 6: dCDP <=> dCTP. ATP + dCDP <=> ADP + dCTP (R02326, EC 2.7.4.6). Catalysed by nucleoside-diphosphate kinase: FCS00_19860.
Step 7: New starting compound: UDP <=> dUDP. dUDP + Thioredoxin disulfide + H2O <=> Thioredoxin + UDP (R02018, EC 1.17.4.1). Catalysed by ribonucleoside-diphosphate reductase alpha chain: FCS00_14485; ribonucleoside-diphosphate reductase beta chain: FCS00_13215, FCS00_14475.
Step 8: dUDP <=> dUTP. ATP + dUDP <=> ADP + dUTP (R02331, EC 2.7.4.6). Catalysed by nucleoside-diphosphate kinase: FCS00_19860.

[Reaction sequence 2]
Step 1: IMP => Xanthosine 5'-phosphate. IMP + NAD+ + H2O <=> Xanthosine 5'-phosphate + NADH + H+ (R01130, EC 1.1.1.205). Catalysed by IMP dehydrogenase: guaB (FCS00_09445).
Step 2: Xanthosine 5'-phosphate => GMP. ATP + Xanthosine 5'-phosphate + Ammonia <=> AMP + Diphosphate + GMP (R01230, EC 6.3.5.2). Catalysed by GMP synthase (glutamine-hydrolysing): guaA (FCS00_01100). Alternatively: ATP + Xanthosine 5'-phosphate + L-Glutamine + H2O <=> AMP + Diphosphate + GMP + L-Glutamate (R01231, EC 6.3.5.2). Catalysed by GMP synthase (glutamine-hydrolysing): guaA.
Step 3: GMP <=> GDP. ATP + GMP <=> ADP + GDP (R00332, EC 2.7.4.8). Catalysed by guanylate kinase: FCS00_08835.
Step 4: GDP <=> GTP. ATP + GDP <=> ADP + GTP (R00330, EC 2.7.4.6). Catalysed by nucleoside-diphosphate kinase: FCS00_19860.

[Reaction sequence 3]
Step 1: UMP <=> UDP. ATP + UMP <=> ADP + UDP (R00158, EC 2.7.4.22). Catalysed by uridylate kinase: FCS00_07040.
Step 2: UDP <=> UTP. ATP + UDP <=> ADP + UTP (R00156, EC 2.7.4.6). Catalysed by nucleoside-diphosphate kinase: FCS00_19860.
Step 3: UTP => CTP. ATP + UTP + Ammonia <=> ADP + Orthophosphate + CTP (R00571, EC 6.3.4.2). Catalysed by CTP synthase: FCS00_08150. Alternatively: ATP + UTP + L-Glutamine + H2O <=> ADP + Orthophosphate + CTP + L-Glutamate (R00573, EC 6.3.4.2). Catalysed by CTP synthase: FCS00_08150.
Step 4: CTP <=> CDP. ATP + CDP <=> ADP + CTP (R00570, EC 2.7.4.6). Catalysed by nucleoside-diphosphate kinase: FCS00_19860.

[Reaction sequence 4]
Step 1: IMP => N6-(1,2-Dicarboxyethyl)-AMP. GTP + IMP + L-Aspartate <=> GDP + Orthophosphate + N6-(1,2-Dicarboxyethyl)-AMP (R01135, EC 6.3.4.4). Catalysed by adenylosuccinate synthase: FCS00_02910.
Step 2: N6-(1,2-Dicarboxyethyl)-AMP => AMP. N6-(1,2-Dicarboxyethyl)-AMP <=> Fumarate + AMP (R01083, EC 4.3.2.2). Catalysed by adenylosuccinate lyase: FCS00_01185.
Step 3: AMP <=> ADP. ATP + AMP <=> 2 ADP (R00127, EC 2.7.4.3). Catalysed by adenylate kinase: FCS00_02960.
Step 4: ADP <=> ATP. ATP + NDP <=> ADP + Nucleoside triphosphate (R00331, EC 2.7.4.6). Catalysed by nucleoside-diphosphate kinase: FCS00_19860.

[Reaction sequence 5 (genes listed for only part of it)]
Step 1: UDP <=> dUDP. Reaction R02018 (FCS00_14485, FCS00_13215, FCS00_14475), as in step 7 of reaction sequence 1.
Step 2: dUDP <=> dUTP. Reaction R02331 (FCS00_19860), as in step 8 of reaction sequence 1.
Step 3: dUTP => dUMP. dUTP + H2O <=> dUMP + Diphosphate (R02100, EC 3.6.1.23). Catalysed by dUTP diphosphatase: FCS00_13425.
Step 4: dUMP => dTMP. dUMP + 5,10-Methylenetetrahydrofolate <=> Dihydrofolate + dTMP (R02101, EC 2.1.1.45). Catalysed by thymidylate synthase: FCS00_07460.
Step 5: dTMP => dTDP. Reaction R02094. No gene is listed for this step.
Step 6: dTDP <=> dTTP. ATP + dTDP <=> ADP + dTTP (R02093, EC 2.7.4.6). Catalysed by nucleoside-diphosphate kinase: FCS00_19860.

[Reaction sequence 6 (genes listed for only part of it)]
Step 1: AMP => IMP. Reaction R00181. No gene is listed for this step.
Step 2: IMP => Inosine. IMP + H2O <=> Inosine + Orthophosphate (R01126, EC 3.1.3.5). Catalysed by 5'-nucleotidase: FCS00_07830; 5'/3'-nucleotidase: surE (FCS00_10655).
Step 3: From the substrate of step 1: AMP => Adenosine. AMP + H2O <=> Adenosine + Orthophosphate (R00183, EC 3.1.3.5). Catalysed by 5'-nucleotidase: FCS00_07830; 5'/3'-nucleotidase: surE.
Step 4: Adenosine => Inosine. Adenosine + H2O <=> Inosine + Ammonia (R01560, EC 3.5.4.4). Catalysed by adenosine deaminase CECR1: FCS00_02170.
Step 5: Inosine <=> Hypoxanthine. Inosine + Orthophosphate <=> Hypoxanthine + alpha-D-Ribose 1-phosphate (R01863, EC 2.4.2.1). Catalysed by purine-nucleoside phosphorylase: deoD (FCS00_07845).
Step 6: Hypoxanthine => Xanthine. Reaction R01768 or R01769. No gene is listed for this step.
Step 7: Xanthine => Urate. Reaction R02103 or R02107. No gene is listed for this step.

[Reaction sequence 7 (genes listed for only part of it)]
Step 1: GMP => Guanosine. GMP + H2O <=> Guanosine + Orthophosphate (R01227, EC 3.1.3.5). Catalysed by 5'-nucleotidase: FCS00_07830; 5'/3'-nucleotidase: surE.
Step 2: Guanosine <=> Guanine. Guanosine + Orthophosphate <=> Guanine + alpha-D-Ribose 1-phosphate (R02147, EC 2.4.2.1). Catalysed by purine-nucleoside phosphorylase: deoD.
Step 3: Guanine => Xanthine. Reaction R01676. No gene is listed for this step.
Step 4: Xanthine => Urate. Reaction R02103 or R02107. No gene is listed for this step.

[Further reactions]
- Adenine <=> AMP. AMP + Diphosphate <=> Adenine + 5-Phospho-alpha-D-ribose 1-diphosphate (R00190, EC 2.4.2.7). Catalysed by adenine phosphoribosyltransferase: FCS00_09945.
- Hypoxanthine => IMP. IMP + Diphosphate <=> Hypoxanthine + 5-Phospho-alpha-D-ribose 1-diphosphate (R01132, EC 2.4.2.8). Catalysed by hypoxanthine phosphoribosyltransferase: hpt (FCS00_02965).
- dGTP => Deoxyguanosine. dGTP + H2O <=> Deoxyguanosine + Triphosphate (R01856, EC 3.1.5.1). Catalysed by dGTPase: dgt (FCS00_18210).
- dGMP => Deoxyguanosine. dGMP + H2O <=> Deoxyguanosine + Orthophosphate (R01968, EC 3.1.3.5). Catalysed by 5'-nucleotidase: FCS00_07830; 5'/3'-nucleotidase: surE.
- Deoxyguanosine <=> Guanine. Deoxyguanosine + Orthophosphate <=> Guanine + 2-Deoxy-D-ribose 1-phosphate (R01969, EC 2.4.2.1). Catalysed by purine-nucleoside phosphorylase: deoD.
- Guanine => GMP. GMP + Diphosphate <=> Guanine + 5-Phospho-alpha-D-ribose 1-diphosphate (R01229, EC 2.4.2.8). Catalysed by hypoxanthine phosphoribosyltransferase: hpt.
- dGMP <=> dGDP. ATP + dGMP <=> ADP + dGDP (R02090, EC 2.7.4.8). Catalysed by guanylate kinase: FCS00_08835.
- Uracil => UMP. UMP + Diphosphate <=> Uracil + 5-Phospho-alpha-D-ribose 1-diphosphate (R00966, EC 2.4.2.9). Catalysed by uracil phosphoribosyltransferase: FCS00_07710.
- UMP => Uridine. UMP + H2O <=> Uridine + Orthophosphate (R00963, EC 3.1.3.5). Catalysed by 5'-nucleotidase: FCS00_07830; 5'/3'-nucleotidase: surE.
- Uridine => UMP. ATP + Uridine <=> ADP + UMP (R00964, EC 2.7.1.48). Catalysed by uridine kinase: FCS00_19965.
- Uridine => UMP. GTP + Uridine <=> GDP + UMP (R00968, EC 2.7.1.48). Catalysed by uridine kinase: FCS00_19965.
- Uridine <=> Uracil. Uridine + Orthophosphate <=> Uracil + alpha-D-Ribose 1-phosphate (R01876, EC 2.4.2.3). Catalysed by uridine phosphorylase: FCS00_19255.
- CMP => Cytidine. CMP + H2O <=> Cytidine + Orthophosphate (R00511, EC 3.1.3.5). Catalysed by 5'-nucleotidase: FCS00_07830; 5'/3'-nucleotidase: surE.
- Cytidine => CMP. ATP + Cytidine <=> ADP + CMP (R00513, EC 2.7.1.48). Catalysed by uridine kinase: FCS00_19965.
- CMP <=> CDP. ATP + CMP <=> ADP + CDP (R00512, EC 2.7.4.25). Catalysed by CMP/dCMP kinase: FCS00_07045.
- Cytidine => CMP. GTP + Cytidine <=> GDP + CMP (R00517, EC 2.7.1.48). Catalysed by uridine kinase: FCS00_19965.
- Cytidine => Uridine. Cytidine + H2O <=> Uridine + Ammonia (R01878, EC 3.5.4.5). Catalysed by cytidine deaminase: cdd (FCS00_00110), FCS00_16920.
- dCMP => dUMP. dCMP + H2O <=> dUMP + Ammonia (R01663, EC 3.5.4.12). Catalysed by dCMP deaminase: FCS00_11800.
- dUMP => Deoxyuridine. dUMP + H2O <=> Deoxyuridine + Orthophosphate (R02102, EC 3.1.3.5). Catalysed by 5'-nucleotidase: FCS00_07830; 5'/3'-nucleotidase: surE.
- Deoxyuridine => dUMP. ATP + Deoxyuridine <=> ADP + dUMP (R02099, EC 2.7.1.21). Catalysed by thymidine kinase: FCS00_10705.
- dCMP => Deoxycytidine. dCMP + H2O <=> Deoxycytidine + Orthophosphate (R01664, EC 3.1.3.5). Catalysed by 5'-nucleotidase: FCS00_07830; 5'/3'-nucleotidase: surE.
- Deoxycytidine => dCMP. ATP + Deoxycytidine <=> ADP + dCMP (R01666, EC 2.7.1.74). Catalysed by deoxyadenosine/deoxycytidine kinase: FCS00_17820.
- dCMP <=> dCDP. ATP + dCMP <=> ADP + dCDP (R01665, EC 2.7.4.25). Catalysed by CMP/dCMP kinase: FCS00_07045.
- Deoxycytidine => Deoxyuridine. Deoxycytidine + H2O <=> Deoxyuridine + Ammonia (R02485, EC 3.5.4.5). Catalysed by cytidine deaminase: cdd, FCS00_16920.
- dTMP => Thymidine. dTMP + H2O <=> Thymidine + Orthophosphate (R01569, EC 3.1.3.5). Catalysed by 5'-nucleotidase: FCS00_07830; 5'/3'-nucleotidase: surE.
- Thymidine => dTMP. ATP + Thymidine <=> ADP + dTMP (R01567, EC 2.7.1.21). Catalysed by thymidine kinase: FCS00_10705.
- dTTP => dTMP. dTTP + H2O <=> dTMP + Diphosphate (R11323, EC 3.6.1.-). Catalysed by nucleoside triphosphate pyrophosphatase: maf (FCS00_10775).
- Adenosine <=> Adenine. Adenosine + Orthophosphate <=> Adenine + alpha-D-Ribose 1-phosphate (R01561, EC 2.4.2.1). Catalysed by purine-nucleoside phosphorylase: deoD.
- Xanthine => Xanthosine 5'-phosphate. Xanthosine 5'-phosphate + Diphosphate <=> Xanthine + 5-Phospho-alpha-D-ribose 1-diphosphate (R02142, EC 2.4.2.8). Catalysed by hypoxanthine phosphoribosyltransferase: hpt.
- Xanthosine 5'-phosphate => Xanthosine. Xanthosine 5'-phosphate + H2O <=> Xanthosine + Orthophosphate (R02719, EC 3.1.3.5). Catalysed by 5'-nucleotidase: FCS00_07830; 5'/3'-nucleotidase: surE.
- Xanthosine <=> Xanthine. Xanthosine + Orthophosphate <=> Xanthine + alpha-D-Ribose 1-phosphate (R02297, EC 2.4.2.1). Catalysed by purine-nucleoside phosphorylase: deoD.
- UTP => UMP. UTP + H2O <=> UMP + Diphosphate (R00662, EC 3.6.1.-). Catalysed by nucleoside triphosphate pyrophosphatase: maf.
- CTP => CMP. CTP + H2O <=> CMP + Diphosphate (R00515, EC 3.6.1.-). Catalysed by nucleoside triphosphate pyrophosphatase: maf.
- XTP => Xanthosine 5'-phosphate. XTP + H2O <=> Xanthosine 5'-phosphate + Diphosphate (R02720, EC 3.6.1.66). Catalysed by XTP/dITP diphosphohydrolase: rdgB (FCS00_20155).
- dIDP <=> dITP. ATP + dIDP <=> ADP + dITP (R03530, EC 2.7.4.6). Catalysed by nucleoside-diphosphate kinase: FCS00_19860.
- dITP => 2'-Deoxyinosine 5'-phosphate. dITP + H2O <=> 2'-Deoxyinosine 5'-phosphate + Diphosphate (R03531, EC 3.6.1.66). Catalysed by XTP/dITP diphosphohydrolase: rdgB.
- 2'-Deoxyinosine 5'-phosphate => Deoxyinosine. 2'-Deoxyinosine 5'-phosphate + H2O <=> Deoxyinosine + Orthophosphate (R12958, EC 3.1.3.5). Catalysed by 5'-nucleotidase: FCS00_07830; 5'/3'-nucleotidase: surE.
- Deoxyinosine <=> Hypoxanthine. Deoxyinosine + Orthophosphate <=> Hypoxanthine + 2-Deoxy-D-ribose 1-phosphate (R02748, EC 2.4.2.1). Catalysed by purine-nucleoside phosphorylase: deoD.
- IDP <=> ITP. ATP + IDP <=> ADP + ITP (R00722, EC 2.7.4.6). Catalysed by nucleoside-diphosphate kinase: FCS00_19860.
- dAMP <=> dADP. ATP + dAMP <=> ADP + dADP (R01547, EC 2.7.4.3). Catalysed by adenylate kinase: FCS00_02960.
- dAMP => Deoxyadenosine. dAMP + H2O <=> Deoxyadenosine + Orthophosphate (R02088, EC 3.1.3.5). Catalysed by 5'-nucleotidase: FCS00_07830; 5'/3'-nucleotidase: surE.
- Deoxyadenosine => dAMP. ATP + Deoxyadenosine <=> ADP + dAMP (R02089, EC 2.7.1.76). Catalysed by deoxyadenosine/deoxycytidine kinase: FCS00_17820.
- Deoxyadenosine => Deoxyinosine. Deoxyadenosine + H2O <=> Deoxyinosine + Ammonia (R02556, EC 3.5.4.4). Catalysed by adenosine deaminase CECR1: FCS00_02170.
- Deoxyadenosine <=> Adenine. Deoxyadenosine + Orthophosphate <=> Adenine + 2-Deoxy-D-ribose 1-phosphate (R02557, EC 2.4.2.1). Catalysed by purine-nucleoside phosphorylase: deoD.

Name of this pathway: Nucleotide metabolism - Elizabethkingia sp. 2-6
KEGG pathway elz01232
Class: Pathway map

[Modules complete in this genome]
- Adenine ribonucleotide biosynthesis, IMP => ADP,ATP (M00049)
- Guanine ribonucleotide biosynthesis, IMP => GDP,GTP (M00050)
- Pyrimidine ribonucleotide biosynthesis, UMP => UDP/UTP,CDP/CTP (M00052)
- Deoxyribonucleotide biosynthesis, ADP/GDP/CDP/UDP => dATP/dGTP/dCTP/dUTP (M00053)
